# De Novo Triacylglycerol Biosynthesis TG(16:0/24:0/18:0) (SMP0017740, PW018615)

Organism: Homo sapiens
Category: Metabolite Pathway / Metabolic

## Description
A triglyceride (TG, triacylglycerol, TAG, or triacylglyceride) is an ester derived from glycerol and three fatty acids. Triglycerides are the main constituents of body fat in humans and other animals, as well as vegetable fat. They are also present in the blood to enable the bidirectional transference of adipose fat and blood glucose from the liver, and are a major component of human skin oils. (Wikipedia) De novo biosynthesis of triglycerides is also known as the phosphatidic acid pathway, and it is mainly associated with the liver and adipose tissue. All membrane-localized enzymes are coloured dark green in the image. First, dihydroxyacetone phosphate (or glycerone phosphate) from glycolysis is used by the cytosolic enzyme glycerol-3-phosphate dehydrogenase [NAD(+)] to synthesize sn-glycerol 3-phosphate. Second, the mitochondrial outer membrane enzyme glycerol-3-phosphate acyltransferase esterifies an acyl-group to the sn-1 position of sn-glycerol 3-phosphate to form 1-acyl-sn-glycerol 3-phosphate (lysophosphatidic acid or LPA). The next three steps are localized to the endoplasmic reticulum membrane. The enzyme 1-acyl-sn-glycerol-3-phosphate acyltransferase converts LPA into phosphatidic acid (1,2-diacyl-sn-glycerol 3-phosphate) by esterifying an acyl-group to the sn-2 position of the glycerol backbone. Next, magnesium-dependent phosphatidate phosphatase catalyzes the conversion of phosphatidic acid into diacylglycerol. Last, the enzyme diacylglycerol O-acyltransferase synthesizes triacylglycerol from diacylglycerol and a fatty acyl-CoA.

## Steps
1. NADH + Dihydroxyacetone phosphate + Hydrogen Ion => NAD + Glycerol 3-phosphate; catalysed by Glycerol-3-phosphate dehydrogenase [NAD(+)], cytoplasmic (GPD1)
2. Palmityl-CoA + Glycerol 3-phosphate => Coenzyme A + LPA(16:0/0:0); catalysed by Glycerol-3-phosphate acyltransferase 1, mitochondrial (GPAM)
3. Tetracosanoyl-CoA + LPA(16:0/0:0) => Coenzyme A + PA(16:0/24:0); catalysed by 1-acyl-sn-glycerol-3-phosphate acyltransferase alpha (AGPAT1)
4. Water + PA(16:0/24:0) => DG(16:0/24:0/0:0) + Phosphate; catalysed by Phosphatidate phosphatase LPIN1 (LPIN1)
5. Stearoyl-CoA + DG(16:0/24:0/0:0) => Coenzyme A + TG(16:0/24:0/18:0); catalysed by Diacylglycerol O-acyltransferase 1 (DGAT1)

## Linked pathways
Glycolysis via Dihydroxyacetone phosphate

## Proteins
Glycerol-3-phosphate acyltransferase 1, mitochondrial (GPAM, Q9HCL2); Glycerol-3-phosphate dehydrogenase [NAD(+)], cytoplasmic (GPD1, P21695); 1-acyl-sn-glycerol-3-phosphate acyltransferase alpha (AGPAT1, Q99943); Diacylglycerol O-acyltransferase 1 (DGAT1, O75907); Phosphatidate phosphatase LPIN1 (LPIN1, Q14693)

## Metabolites
Coenzyme A; DG(16:0/24:0/0:0); Dihydroxyacetone phosphate; Glycerol 3-phosphate; Hydrogen Ion; LPA(16:0/0:0); NAD; NADH; PA(16:0/24:0); Palmityl-CoA; Phosphate; Stearoyl-CoA; TG(16:0/24:0/18:0); Tetracosanoyl-CoA; Water

## References
PMID 18238778, PMID 21873652, PMID 16214399, PMID 8944226, PMID 24549054, PMID 7772607, PMID 14702039, PMID 17974005